Pathway: Two-component system - Chlamydia trachomatis L2/25667R
KEGG pathway ctrr02020
Organism: Chlamydia trachomatis L2/25667R (Prokaryotes > Bacteria > Chlamydiota > Chlamydia)
Projected from a reference pathway through KEGG orthologs, so not all of it need apply to this organism.
Only part of this genome's gene assignments is listed here.
Class: Environmental Information Processing > Signal transduction

[Interactions and regulation (reference wiring, genes placed by orthology)]
  Acetoacetate is linked to L225667R_00490 [atoS] (relation type not given).

[Genes]
  L225667R_00014: cytochrome bd-II oxidase subunit 1 [K00425; EC 7.1.1.7]
  L225667R_00015: cytochrome bd-II oxidase subunit 2 [K00426; EC 7.1.1.7]
  L225667R_00281: chromosomal replication initiation protein [K02313]
  L225667R_00877: serine endoprotease [K04771; EC 3.4.21.107]
  L225667R_00490: sensory histidine kinase AtoS [K07710; EC 2.7.13.3]
